Male whole body metabolic reconstruction, Harvey. (Digital-Metabolic-Twin-Centre/gpuGEM): Reactions with no subsystem (part 2 of 112)
Organism: Homo sapiens
29188 reactions and 1280 genes.

- 21.4286 Adipocytes_biomass_maintenance_dummy_objective + 0.02 Agland_biomass_maintenance_dummy_objective + 2 Brain_biomass_maintenance_dummy_objective + 0.428571 Colon_biomass_maintenance_dummy_objective + 0.472857 Heart_biomass_maintenance_dummy_objective + 0.442857 Kidney_biomass_maintenance_dummy_objective + 2.57143 Liver_biomass_maintenance_dummy_objective + 0.765714 Lung_biomass_maintenance_dummy_objective + 40 Muscle_biomass_maintenance_dummy_objective + 0.142857 Pancreas_biomass_maintenance_dummy_objective + 0.0228571 Prostate_biomass_maintenance_dummy_objective + 0.000171429 Pthyroidgland_biomass_maintenance_dummy_objective + 0.000465714 Retina_biomass_maintenance_dummy_objective + 0.0428571 Scord_biomass_maintenance_dummy_objective + 0.914286 sIEC_biomass_reactionIEC01b_dummy_objective + 3.71429 Skin_biomass_maintenance_dummy_objective + 0.257143 Spleen_biomass_maintenance_dummy_objective + 0.214286 Stomach_biomass_maintenance_dummy_objective + 0.05 Testis_biomass_maintenance_dummy_objective + 0.0285714 Thyroidgland_biomass_maintenance_dummy_objective + 0.0642857 Urinarybladder_biomass_maintenance_dummy_objective + 0.00212143 Bcells_biomass_maintenance_dummy_objective + 0.0117857 CD4Tcells_biomass_maintenance_dummy_objective + 0.00353571 Nkcells_biomass_maintenance_dummy_objective + 0.00392857 Monocyte_biomass_maintenance_dummy_objective + 0.0285714 Platelet_biomass_maintenance_noTrTr_dummy_objective + 3.53571 RBC_biomass_maintenance_noTrTr_dummy_objective + 0.0142857 Gall_biomass_maintenance_dummy_objective =>. Whole_body_objective_rxn, no gene assigned.
- sIEC_ametam + sIEC_spmd => sIEC_h + sIEC_5mta + sIEC_sprm in the cytosol. sIEC_SPRMS, encoded by SMS or SRM.
- sIEC_atp + sIEC_ribflv => sIEC_h + sIEC_adp + sIEC_fmn in the cytosol. sIEC_RBFK, encoded by RFK.
- sIEC_atp + sIEC_chol => sIEC_h + sIEC_adp + sIEC_cholp in the cytosol. sIEC_CHOLK, encoded by CHKB or CHKA or CHKB or CHKA.
- sIEC_atp + sIEC_glyc => sIEC_h + sIEC_adp + sIEC_glyc3p in the cytosol. sIEC_GLYK, encoded by GK or GK2 or GK or GK3.
- sIEC_atp + sIEC_fru => sIEC_h + sIEC_adp + sIEC_f1p in the cytosol. sIEC_KHK, encoded by KHK or KHK.
- sIEC_atp + sIEC_fpram => 2 sIEC_h + sIEC_adp + sIEC_pi + sIEC_air in the cytosol. sIEC_PRAIS, no gene assigned.
- sIEC_atp + sIEC_rib_D => sIEC_h + sIEC_adp + sIEC_r5p in the cytosol. sIEC_RBK, encoded by RBKS.
- sIEC_h2o + sIEC_strch2 => sIEC_glc_D + sIEC_malt in the luI. sIEC_O16G2e[luI], encoded by SI.
- sIEC_h2o + sIEC_malt => 2 sIEC_glc_D in the luI. sIEC_MALT[luI], encoded by MGAM.
- 8 sIEC_h2o + sIEC_glygn2 => 8 sIEC_glc_D + sIEC_glygn4 in the luI. sIEC_AMY2e[luI], encoded by SLC3A2 or AMY2B or AMY1C or AMY1A or AMY1B or (SLC3A1 and SLC7A9) or AMY1A or AMY2A.
- sIEC_h2o + sIEC_glygn4 => sIEC_glc_D + sIEC_glygn5 in the luI. sIEC_O16G1e[luI], encoded by SI.
- sIEC_h2o + sIEC_glygn5 => sIEC_Tyr_ggn + sIEC_malt in the luI. sIEC_GAMYe[luI], encoded by MGAM.
- sIEC_bglc + sIEC_gchola => sIEC_glgchlo in the luI. sIEC_BGLUGCHe[luI], no gene assigned.
- sIEC_bglc + sIEC_tchola => sIEC_gltcho in the luI. sIEC_BGLUTCHLe[luI], no gene assigned.
- sIEC_bglc + sIEC_tdechola => sIEC_gltdechol in the luI. sIEC_BGLUTDECHOe[luI], no gene assigned.
- sIEC_h2o + sIEC_xolest2_hs => sIEC_h + sIEC_chsterol + sIEC_Rtotal in the luI. sIEC_CHOLESTle[luI], encoded by LIPA.
- sIEC_h + sIEC_dchac + sIEC_pect => sIEC_pectindchac in the luI. sIEC_PECDCHe[luI], no gene assigned.
- sIEC_h + sIEC_gchola + sIEC_pect => sIEC_pectingchol in the luI. sIEC_PECGCHLe[luI], no gene assigned.
- sIEC_h + sIEC_tchola + sIEC_pect => sIEC_pectintchol in the luI. sIEC_PECTCHLe[luI], no gene assigned.
- sIEC_atp + sIEC_dgsn => sIEC_h + sIEC_adp + sIEC_dgmp in the mitochondrion. sIEC_DGNSKm, encoded by DGUOK or DGUOK or DGUOK or DGUOK or DGUOK.
- sIEC_atp + sIEC_dtmp <=> sIEC_adp + sIEC_dtdp in the mitochondrion. sIEC_DTMPKm, encoded by DTYMK.
- sIEC_atp + sIEC_gdp <=> sIEC_adp + sIEC_gtp in the mitochondrion. sIEC_NDPK1m, encoded by NME4 or NME6.
- sIEC_atp + sIEC_dtdp <=> sIEC_adp + sIEC_dttp in the mitochondrion. sIEC_NDPK4m, encoded by NME4.
- sIEC_coa + sIEC_atp + sIEC_succ <=> sIEC_succoa + sIEC_adp + sIEC_pi in the mitochondrion. sIEC_SUCOASm, encoded by SUCLG1 and SUCLA2.
- sIEC_atp + sIEC_dcyt <=> sIEC_h + sIEC_adp + sIEC_dcmp in the mitochondrion. sIEC_DCK1m, no gene assigned.
- sIEC_succoa + sIEC_h + sIEC_gly => sIEC_5aop + sIEC_coa + sIEC_co2 in the mitochondrion. sIEC_ALASm, encoded by ALAS2 or GCAT or ALAS1 or ALAS1.
- sIEC_co2 + sIEC_h2o <=> sIEC_h + sIEC_hco3 in the mitochondrion. sIEC_H2CO3Dm, encoded by CA5A or CA5B.
- sIEC_h + sIEC_dec24dicoa + sIEC_nadph => sIEC_dece3coa + sIEC_nadp in the mitochondrion. sIEC_FAOXC102C101m, encoded by DECR1.
- sIEC_dece3coa => sIEC_dc2coa in the mitochondrion. sIEC_FAOXC101m, encoded by ECI1.
- sIEC_coa + sIEC_nad + sIEC_h2o + sIEC_dc2coa => sIEC_nadh + sIEC_h + sIEC_accoa + sIEC_occoa in the mitochondrion. sIEC_FAOXC101C8m, encoded by ECHS1 and HADH and ACAA2.
- sIEC_coa + sIEC_acrn <=> sIEC_crn + sIEC_accoa in the mitochondrion. sIEC_CSNATm, encoded by CRAT.
- sIEC_h2o + sIEC_oaa + sIEC_accoa => sIEC_cit + sIEC_coa + sIEC_h in the mitochondrion. sIEC_CSm, encoded by CS or CS.
- sIEC_cit <=> sIEC_icit in the mitochondrion. sIEC_ACONTm, encoded by ACO2 or ACO1.
- sIEC_icit + sIEC_nad => sIEC_akg + sIEC_co2 + sIEC_nadh in the mitochondrion. sIEC_ICDHxm, encoded by (IDH3G and IDH3B and IDH3A) or (IDH3B and IDH3G and IDH3A) or (IDH3B and IDH3G and IDH3A) or (IDH3B and IDH3G and IDH3A) or (IDH3G and IDH3A and IDH3B) or (IDH3G and IDH3A and IDH3B).
- sIEC_4abut + sIEC_akg <=> sIEC_glu_L + sIEC_sucsal in the mitochondrion. sIEC_ABTArm, encoded by ABAT or ABAT.
- sIEC_akg + sIEC_asp_L <=> sIEC_glu_L + sIEC_oaa in the mitochondrion. sIEC_ASPTAm, encoded by GOT2.
- sIEC_glu_L + sIEC_atp => sIEC_adp + sIEC_glu5p in the mitochondrion. sIEC_GLU5Km, encoded by ALDH18A1.
- sIEC_h + sIEC_nadph + sIEC_glu5p => sIEC_pi + sIEC_nadp + sIEC_glu5sa in the mitochondrion. sIEC_G5SDym, encoded by ALDH18A1.
- sIEC_akg + sIEC_orn <=> sIEC_glu_L + sIEC_glu5sa in the mitochondrion. sIEC_ORNTArm, encoded by OAT.
- sIEC_akg + sIEC_val_L <=> sIEC_glu_L + sIEC_3mob in the mitochondrion. sIEC_VALTAm, encoded by BCAT2.
- sIEC_mal_L + sIEC_nadp => sIEC_co2 + sIEC_pyr + sIEC_nadph in the mitochondrion. sIEC_ME2m, encoded by ME2 or ME3.
- sIEC_h + sIEC_nadph + sIEC_dectricoa => sIEC_nadp + sIEC_3decdicoa in the mitochondrion. sIEC_FAOXC103C102m, encoded by DECR1.
- sIEC_3decdicoa => sIEC_2decdicoa in the mitochondrion. sIEC_FAOXC102m, encoded by ECI1.
- sIEC_coa + sIEC_nad + sIEC_h2o + sIEC_2decdicoa => sIEC_nadh + sIEC_h + sIEC_accoa + sIEC_octe5coa in the mitochondrion. sIEC_FAOXC102C81m, encoded by ECHS1 and HADH and ACAA2.
- sIEC_h + sIEC_nadph + sIEC_hexdectecoa => sIEC_nadp + sIEC_3hexdtricoa in the mitochondrion. sIEC_FAOXC164GC163m, encoded by DECR1.
- sIEC_3hexdtricoa => sIEC_2hexdtricoa in the mitochondrion. sIEC_FAOXC163Gm, encoded by ECI1.
- sIEC_coa + sIEC_nad + sIEC_h2o + sIEC_2hexdtricoa => sIEC_nadh + sIEC_h + sIEC_accoa + sIEC_tetdecdicoa in the mitochondrion. sIEC_FAOXC163GC142m, encoded by HADHA and HADHB.
- sIEC_h + sIEC_nadph + sIEC_hedepecoa => sIEC_nadp + sIEC_3hexdtetcoa in the mitochondrion. sIEC_FAOXC165C164m, encoded by DECR1.
- sIEC_3hexdtetcoa => sIEC_2hexdtetcoa in the mitochondrion. sIEC_FAOXC164m, encoded by ECI1.
- sIEC_coa + sIEC_nad + sIEC_h2o + sIEC_2hexdtetcoa => sIEC_nadh + sIEC_h + sIEC_accoa + sIEC_5tedtricoa in the mitochondrion. sIEC_FAOXC164C143m, encoded by HADHA and HADHB.
- sIEC_coa + sIEC_nad + sIEC_h2o + sIEC_fad + sIEC_5tedtricoa => sIEC_nadh + sIEC_h + sIEC_accoa + sIEC_fadh2 + sIEC_3dodtricoa in the mitochondrion. sIEC_FAOXC143C123m, encoded by ACADVL and HADHA and HADHB.
- sIEC_3dodtricoa => sIEC_2dodtricoa in the mitochondrion. sIEC_FAOXC123m, encoded by ECI1.
- sIEC_coa + sIEC_nad + sIEC_h2o + sIEC_2dodtricoa => sIEC_nadh + sIEC_h + sIEC_accoa + sIEC_dec47dicoa in the mitochondrion. sIEC_FAOXC123C102m, encoded by ECHS1 and HADH and ACAA2.
- sIEC_fad + sIEC_dec47dicoa => sIEC_fadh2 + sIEC_dectricoa in the mitochondrion. sIEC_FAOXC102C103m, encoded by ACADM.
- sIEC_q10 + sIEC_fadh2 => sIEC_q10h2 + sIEC_fad in the mitochondrion. sIEC_FADH2ETC, encoded by (ETFDH and ETFB and ETFA) or (ETFB and ETFA).
- sIEC_fad + sIEC_dece4coa => sIEC_fadh2 + sIEC_dec24dicoa in the mitochondrion. sIEC_FAOXC101C102m, encoded by ACOX1 or ACADM.
- sIEC_fad + sIEC_succ <=> sIEC_fadh2 + sIEC_fum in the mitochondrion. sIEC_SUCD1m, encoded by SDHA and SDHD and SDHC and SDHB.
- sIEC_coa + sIEC_nad + sIEC_h2o + sIEC_fad + sIEC_dcacoa => sIEC_nadh + sIEC_h + sIEC_accoa + sIEC_fadh2 + sIEC_occoa in the mitochondrion. sIEC_FAOXC10C8m, encoded by ACADM and ECHS1 and HADH and ACAA2.
- sIEC_nad + sIEC_mal_L <=> sIEC_nadh + sIEC_h + sIEC_oaa in the mitochondrion. sIEC_MDHm, encoded by MDH2 or MDH1.
- 2 sIEC_h + sIEC_nadph + sIEC_1pyr5c => sIEC_nadp + sIEC_pro_L in the mitochondrion. sIEC_P5CRm, encoded by PYCR1 or PYCR1.
- sIEC_nad + sIEC_pro_L => sIEC_nadh + 2 sIEC_h + sIEC_1pyr5c in the mitochondrion. sIEC_PRO1xm, encoded by PRODH.
- sIEC_nadh + 2 sIEC_h + sIEC_1pyr5c => sIEC_nad + sIEC_pro_L in the mitochondrion. sIEC_P5CRxm, encoded by PYCR1 or PYCR1.
- sIEC_akg + sIEC_coa + sIEC_nad => sIEC_co2 + sIEC_nadh + sIEC_succoa in the mitochondrion. sIEC_AKGDm, encoded by (OGDH and DLD and PDHX and DLST) or (OGDH and DLD and PDHX and DLST).
- sIEC_nad + sIEC_lac_L <=> sIEC_nadh + sIEC_h + sIEC_pyr in the mitochondrion. sIEC_LDH_Lm, encoded by LDHA or LDHB or LDHD.
- 2 sIEC_h + 2 sIEC_o2s => sIEC_o2 + sIEC_h2o2 in the mitochondrion. sIEC_SPODMm, encoded by SOD2.
- 3 sIEC_o2 + 2 sIEC_pppg9 => 6 sIEC_h2o + 2 sIEC_ppp9 in the mitochondrion. sIEC_PPPGOm, encoded by PPOX.
- sIEC_h2o + sIEC_arg_L => sIEC_urea + sIEC_orn in the mitochondrion. sIEC_ARGNm, encoded by ARG2.
- sIEC_orn + sIEC_cbp => sIEC_h + sIEC_pi + sIEC_citr_L in the mitochondrion. sIEC_OCBTm, encoded by OTC.
- sIEC_h + sIEC_ps_hs => sIEC_co2 + sIEC_pe_hs in the mitochondrion. sIEC_PSDm_hs, encoded by PISD.
- 3 sIEC_amet + sIEC_pe_hs => 3 sIEC_ahcys + 3 sIEC_h + sIEC_pchol_hs in the mitochondrion. sIEC_PETOHMm_hs, encoded by PEMT or PEMT or PEMT.
- sIEC_coa + sIEC_gtp + sIEC_succ <=> sIEC_succoa + sIEC_pi + sIEC_gdp in the mitochondrion. sIEC_SUCOAS1m, encoded by SUCLG1 and SUCLG2.
- sIEC_mmcoa_R <=> sIEC_succoa in the mitochondrion. sIEC_MMMm, encoded by MMUT.
- sIEC_coa + sIEC_nad + sIEC_h2o + sIEC_2ddecdicoa => sIEC_nadh + sIEC_h + sIEC_accoa + sIEC_dece4coa in the mitochondrion. sIEC_FAOXC122C101m, encoded by ECHS1 and HADH and ACAA2.
- sIEC_coa + sIEC_nad + sIEC_h2o + sIEC_fad + sIEC_ddcacoa => sIEC_nadh + sIEC_h + sIEC_accoa + sIEC_fadh2 + sIEC_dcacoa in the mitochondrion. sIEC_FAOXC12C10m, encoded by ACADM and ECHS1 and HADH and ACAA2.
- sIEC_coa + sIEC_nad + sIEC_h2o + sIEC_fad + sIEC_tetdecdicoa => sIEC_nadh + sIEC_h + sIEC_accoa + sIEC_fadh2 + sIEC_3ddecdicoa in the mitochondrion. sIEC_FAOXC142C122m, encoded by ACADVL and HADHA and HADHB.
- sIEC_3ddecdicoa => sIEC_2ddecdicoa in the mitochondrion. sIEC_FAOXC122m, encoded by ECI1.
- sIEC_coa + sIEC_nad + sIEC_h2o + sIEC_fad + sIEC_tdcoa => sIEC_nadh + sIEC_h + sIEC_accoa + sIEC_fadh2 + sIEC_ddcacoa in the mitochondrion. sIEC_FAOXC14C12m, encoded by ACADVL and HADHA and HADHB.
- sIEC_coa + sIEC_nad + sIEC_h2o + sIEC_fad + sIEC_hexddcoa => sIEC_nadh + sIEC_h + sIEC_accoa + sIEC_fadh2 + sIEC_tetdecdicoa in the mitochondrion. sIEC_FAOXC162C142m, encoded by ACADVL and HADHA and HADHB.
- sIEC_coa + sIEC_nad + sIEC_h2o + sIEC_fad + sIEC_hexdtrcoa => sIEC_nadh + sIEC_h + sIEC_accoa + sIEC_fadh2 + sIEC_5tedtricoa in the mitochondrion. sIEC_FAOXC163C143m, encoded by ACADVL and HADHA and HADHB.
- sIEC_coa + sIEC_nad + sIEC_h2o + sIEC_fad + sIEC_pmtcoa => sIEC_nadh + sIEC_h + sIEC_accoa + sIEC_fadh2 + sIEC_tdcoa in the mitochondrion. sIEC_FAOXC16C14m, encoded by ACADVL and HADHA and HADHB.
- sIEC_coa + sIEC_ttdcrn <=> sIEC_crn + sIEC_tdcoa in the mitochondrion. sIEC_TTDCPT2, encoded by CPT2.
- sIEC_coa + sIEC_lnlncacrn <=> sIEC_crn + sIEC_lnlncacoa in the mitochondrion. sIEC_LNLNCACPT2, encoded by CPT2.
- sIEC_coa + sIEC_arachcrn <=> sIEC_crn + sIEC_arachcoa in the mitochondrion. sIEC_ARACHCPT2, encoded by CPT2.
- sIEC_coa + sIEC_nad + sIEC_arachcoa + sIEC_h2o + sIEC_fad => sIEC_nadh + sIEC_h + sIEC_accoa + sIEC_fadh2 + sIEC_stcoa in the mitochondrion. sIEC_FAOXC200180m, encoded by ACADS or ACADM.
- sIEC_coa + sIEC_nad + sIEC_h2o + sIEC_fad + sIEC_stcoa => sIEC_nadh + sIEC_h + sIEC_accoa + sIEC_fadh2 + sIEC_pmtcoa in the mitochondrion. sIEC_FAOXC180, encoded by ACADM or ACADM or ACADS or ACADS.
- sIEC_coa + sIEC_pmtcrn <=> sIEC_crn + sIEC_pmtcoa in the mitochondrion. sIEC_C160CPT2, encoded by CPT2 or CPT1A.
- sIEC_coa + sIEC_arachdcrn <=> sIEC_crn + sIEC_arachdcoa in the mitochondrion. sIEC_C204CPT2, encoded by CPT2.
- 9 sIEC_coa + 9 sIEC_nad + 9 sIEC_h2o + sIEC_arachdcoa + 5 sIEC_fad => 9 sIEC_nadh + 9 sIEC_h + 10 sIEC_accoa + 5 sIEC_fadh2 in the mitochondrion. sIEC_FAOXC204, encoded by ACADS or ACADS or ACADM or ACADM.
- sIEC_coa + sIEC_odecrn <=> sIEC_crn + sIEC_odecoa in the mitochondrion. sIEC_C181CPT2, encoded by CPT2.
- sIEC_coa + sIEC_c4crn <=> sIEC_crn + sIEC_btcoa in the mitochondrion. sIEC_C4CRNCPT2, encoded by CPT2.
- sIEC_coa + sIEC_nad + sIEC_h2o + sIEC_btcoa + sIEC_fad => sIEC_nadh + sIEC_h + 2 sIEC_accoa + sIEC_fadh2 in the mitochondrion. sIEC_FAOXC4C2m, encoded by ACADS and ECHS1 and HADH and ACAA2.
- sIEC_coa + sIEC_pcrn <=> sIEC_crn + sIEC_ppcoa in the mitochondrion. sIEC_CSNAT2m, encoded by CRAT.
- sIEC_coa + sIEC_lnlncgcrn <=> sIEC_crn + sIEC_lnlncgcoa in the mitochondrion. sIEC_LNLNCGCPT2, encoded by CPT2.
- sIEC_coa + sIEC_lnlccrn <=> sIEC_crn + sIEC_lnlccoa in the mitochondrion. sIEC_LNLCCPT2, encoded by CPT2.
- sIEC_coa + sIEC_stcrn <=> sIEC_crn + sIEC_stcoa in the mitochondrion. sIEC_C180CPT2, encoded by CPT2.
- sIEC_coa + sIEC_strdnccrn <=> sIEC_crn + sIEC_strdnccoa in the mitochondrion. sIEC_STRDNCCPT2, encoded by CPT2.
- sIEC_coa + sIEC_tmndnccrn <=> sIEC_crn + sIEC_tmndnccoa in the mitochondrion. sIEC_TMNDNCCPT2, encoded by CPT2.
- sIEC_coa + sIEC_hdcecrn <=> sIEC_crn + sIEC_hdcoa in the mitochondrion. sIEC_C161CPT2, encoded by CPT2.
- sIEC_coa + sIEC_nad + sIEC_h2o + sIEC_fad + sIEC_hdcoa => sIEC_nadh + sIEC_h + sIEC_accoa + sIEC_fadh2 + sIEC_tetd7ecoa in the mitochondrion. sIEC_FAOXC161C141m, encoded by ACADVL and HADHA and HADHB.
- sIEC_coa + sIEC_nad + sIEC_h2o + sIEC_fad + sIEC_tetd7ecoa => sIEC_nadh + sIEC_h + sIEC_accoa + sIEC_fadh2 + sIEC_dd5ecoa in the mitochondrion. sIEC_FAOXC141C121m, encoded by ACADVL and HADHA and HADHB.
- sIEC_coa + sIEC_nad + sIEC_h2o + sIEC_fad + sIEC_dd5ecoa => sIEC_nadh + sIEC_h + sIEC_accoa + sIEC_fadh2 + sIEC_dece3coa in the mitochondrion. sIEC_FAOXC121C101m, encoded by ACADM and ECHS1 and HADH and ACAA2.
- sIEC_coa + sIEC_nad + sIEC_h2o + sIEC_tmndnccoa => sIEC_nadh + sIEC_h + sIEC_accoa + sIEC_strdnccoa in the mitochondrion. sIEC_FAOXC2051843m, encoded by ACADM or ACADS.
- sIEC_coa + sIEC_nad + sIEC_h2o + sIEC_fad + sIEC_strdnccoa => sIEC_nadh + sIEC_h + sIEC_accoa + sIEC_fadh2 + sIEC_4hexdtetcoa in the mitochondrion. sIEC_FAOXC184C164m, encoded by ACADVL and HADHA and HADHB.
- sIEC_fad + sIEC_4hexdtetcoa => sIEC_fadh2 + sIEC_hedepecoa in the mitochondrion. sIEC_FAOXC164C165m, encoded by ACADVL.
- 5 sIEC_coa + 5 sIEC_nad + 5 sIEC_h2o + 3 sIEC_fad + sIEC_lnlccoa => 5 sIEC_nadh + 5 sIEC_h + 5 sIEC_accoa + 3 sIEC_fadh2 + sIEC_occoa in the mitochondrion. sIEC_FAOXC182806m, encoded by ACADM or ACADS.
- sIEC_coa + sIEC_nad + sIEC_h2o + sIEC_fad + sIEC_occoa => sIEC_nadh + sIEC_h + sIEC_accoa + sIEC_fadh2 + sIEC_hxcoa in the mitochondrion. sIEC_FAOXC8C6m, encoded by ACADM and ECHS1 and HADH and ACAA2.
- sIEC_coa + sIEC_nad + sIEC_h2o + sIEC_fad + sIEC_hxcoa => sIEC_nadh + sIEC_h + sIEC_btcoa + sIEC_accoa + sIEC_fadh2 in the mitochondrion. sIEC_FAOXC6C4m, encoded by ACADM and ECHS1 and HADH and ACAA2.
- sIEC_coa + sIEC_nad + sIEC_h2o + sIEC_fad + sIEC_lnlccoa => sIEC_nadh + sIEC_h + sIEC_accoa + sIEC_fadh2 + sIEC_hexddcoa in the mitochondrion. sIEC_FAOXC182C162m, encoded by ACADVL and HADHA and HADHB.
- sIEC_coa + sIEC_nad + sIEC_h2o + sIEC_fad + sIEC_lnlncgcoa => sIEC_nadh + sIEC_h + sIEC_accoa + sIEC_fadh2 + sIEC_4hexdtricoa in the mitochondrion. sIEC_FAOXC183C163Gm, encoded by ACADVL and HADHA and HADHB.
- sIEC_fad + sIEC_4hexdtricoa => sIEC_fadh2 + sIEC_hexdectecoa in the mitochondrion. sIEC_FAOXC163C164Gm, encoded by ACADVL.
- sIEC_atp + sIEC_hco3 + sIEC_ppcoa => sIEC_h + sIEC_adp + sIEC_pi + sIEC_mmcoa_S in the mitochondrion. sIEC_PPCOACm, encoded by PCCB and PCCA.
- sIEC_mmcoa_R <=> sIEC_mmcoa_S in the mitochondrion. sIEC_MMEm, encoded by MCEE.
- 5 sIEC_coa + 5 sIEC_nad + 5 sIEC_h2o + sIEC_odecoa + 4 sIEC_fad => 5 sIEC_nadh + 5 sIEC_h + 5 sIEC_accoa + 4 sIEC_fadh2 + sIEC_occoa in the mitochondrion. sIEC_FAOXC1811603m, encoded by ACADM or ACADS.
- sIEC_coa + sIEC_nad + sIEC_lnlncacoa + sIEC_h2o + sIEC_fad => sIEC_nadh + sIEC_h + sIEC_accoa + sIEC_fadh2 + sIEC_hexdtrcoa in the mitochondrion. sIEC_FAOXC183C163m, encoded by ACADVL and HADHA and HADHB.
- sIEC_coa + sIEC_nad + sIEC_h2o + sIEC_hx2coa => sIEC_nadh + sIEC_h + sIEC_btcoa + sIEC_accoa in the mitochondrion. sIEC_FAOXC61C4m, encoded by ECHS1 and HADH and ACAA2.
- sIEC_coa + sIEC_nad + sIEC_h2o + sIEC_fad + sIEC_octe5coa => sIEC_nadh + sIEC_h + sIEC_accoa + sIEC_fadh2 + sIEC_hexe3coa in the mitochondrion. sIEC_FAOXC81C61m, encoded by ACADM and ECHS1 and HADH and ACAA2.
- sIEC_hexe3coa => sIEC_hx2coa in the mitochondrion. sIEC_FAOXC61m, encoded by ECI1.
- sIEC_h2o + sIEC_gln_L => sIEC_glu_L + sIEC_nh4 in the mitochondrion. sIEC_GLUNm, encoded by GLS or GLS2 or GLS2.
- 2 sIEC_atp + sIEC_hco3 + sIEC_nh4 => 2 sIEC_h + 2 sIEC_adp + sIEC_pi + sIEC_cbp in the mitochondrion. sIEC_CBPSam, encoded by CPS1 or CPS1.
- sIEC_h2o + sIEC_ppi => sIEC_h + 2 sIEC_pi in the mitochondrion. sIEC_PPAm, encoded by PPA2 or PPA2 or PPA2 or PPA2.
- sIEC_sucsal + sIEC_nad + sIEC_h2o => sIEC_nadh + 2 sIEC_h + sIEC_succ in the mitochondrion. sIEC_r0178, encoded by ALDH5A1.
- sIEC_thf + sIEC_ser_L <=> sIEC_gly + sIEC_h2o + sIEC_mlthf in the mitochondrion. sIEC_GHMT2rm, encoded by SHMT2 or SHMT1.
- sIEC_fe2 + sIEC_ppp9 => 2 sIEC_h + sIEC_pheme in the mitochondrion. sIEC_FCLTm, encoded by FECH or FECH.
- sIEC_atp + sIEC_hco3 + sIEC_pyr => sIEC_h + sIEC_oaa + sIEC_adp + sIEC_pi in the mitochondrion. sIEC_PCm, encoded by PC or PC.
- sIEC_oaa + sIEC_gtp => sIEC_co2 + sIEC_pep + sIEC_gdp in the mitochondrion. sIEC_PEPCKm, encoded by PCK2 or PCK1.
- sIEC_coa + sIEC_nad + sIEC_pyr => sIEC_co2 + sIEC_nadh + sIEC_accoa in the mitochondrion. sIEC_PDHm, encoded by (DLD and PDHX) and (PDHA2 and PDHB) and (DLAT) or (DLD and PDHX) and (PDHA1 and PDHB) and (DLAT).
- sIEC_fad + sIEC_glyc3p => sIEC_dhap + sIEC_fadh2 in the mitochondrion. sIEC_GLYC3PFADm, no gene assigned.
- sIEC_fad + sIEC_thf + sIEC_sarcs => sIEC_gly + sIEC_fadh2 + sIEC_mlthf in the mitochondrion. sIEC_SARDHm, encoded by SARDH.
- sIEC_h2o + sIEC_fad => 2 sIEC_h + sIEC_amp + sIEC_fmn in the luI. sIEC_FADDP[luI], encoded by ENPP1 or ENPP3.
- sIEC_h2o + sIEC_fmn => sIEC_pi + sIEC_ribflv in the luI. sIEC_FMNALKPle[luI], encoded by ACP1 or ACP1 or ACP1 or ALPI.
- sIEC_glu5sa => sIEC_h + sIEC_h2o + sIEC_1pyr5c in the cytosol. sIEC_G5SADs, no gene assigned.
- sIEC_atp + sIEC_glyc => sIEC_h + sIEC_adp + sIEC_glyc3p in the mitochondrion. sIEC_GLYKm, encoded by GK or GK2 or GK or GK3.
- sIEC_dchac + sIEC_gum => sIEC_gumdchac in the luI. sIEC_GUMDCHAe[luI], no gene assigned.
- sIEC_gchola + sIEC_gum => sIEC_gumgchol in the luI. sIEC_GUMGCHLe[luI], no gene assigned.
- sIEC_tchola + sIEC_gum => sIEC_gumtchol in the luI. sIEC_GUMTCHOLe[luI], no gene assigned.
- sIEC_h2o + sIEC_lcts => sIEC_glc_D + sIEC_gal in the luI. sIEC_LACZe[luI], encoded by LCT or GLB1.
- sIEC_h2o + sIEC_tag_hs => sIEC_h + sIEC_dag_hs + sIEC_Rtotal3 in the luI. sIEC_LPS[luI], encoded by LPL or LIPC or CEL or PNPLA3.
- sIEC_h2o + sIEC_dag_hs => sIEC_h + sIEC_Rtotal + sIEC_mag_hs in the luI. sIEC_LPS2[luI], encoded by LPL or CEL.
- sIEC_h2o + sIEC_mag_hs => sIEC_h + sIEC_Rtotal2 + sIEC_glyc in the luI. sIEC_LPS3[luI], encoded by MGLL or MGLL.
- sIEC_2pg <=> sIEC_3pg in the cytosol. sIEC_PGM, encoded by BPGM or PGAM1 or PGAM2 or PGAM2 or BPGM.
- sIEC_h2o + sIEC_pchol_hs => sIEC_h + sIEC_Rtotal2 + sIEC_lpchol_hs in the luI. sIEC_PLA2_2[luI], encoded by PLA2G6 or PLA2G2A or PLA2G6 or PLA2G3 or PLA2G4A or PLA2G12A or PLA2G5 or PLA2G2F or PLA2G4B or PLA2G4E.
- 2 sIEC_5aop => sIEC_h + 2 sIEC_h2o + sIEC_ppbng in the cytosol. sIEC_PPBNGS, encoded by ALAD or ALAD.
- sIEC_gchola + sIEC_psyl => sIEC_psylchol in the luI. sIEC_PSYGCHe[luI], no gene assigned.
- sIEC_tchola + sIEC_psyl => sIEC_psyltchol in the luI. sIEC_PSYTCHe[luI], no gene assigned.
- sIEC_tdechola + sIEC_psyl => sIEC_psyltdechol in the luI. sIEC_PSYTDECHe[luI], no gene assigned.
- sIEC_h2o + sIEC_sucr => sIEC_glc_D + sIEC_fru in the luI. sIEC_SUCRe[luI], encoded by SI or MGAM.
- sIEC_atp + sIEC_thymd => sIEC_h + sIEC_adp + sIEC_dtmp in the mitochondrion. sIEC_TMDK1m, encoded by TK2.
- sIEC_h2o + sIEC_tre => 2 sIEC_glc_D in the luI. sIEC_TREH[luI], encoded by PGGHG or TREH.
- 2 sIEC_udpglcur + sIEC_bilirub => 2 sIEC_udp + sIEC_bildglcur in the endoplasmic reticulum. sIEC_UGT1A2r, encoded by UGT1A10 or UGT1A8 or UGT1A6 or UGT1A5 or UGT1A9 or UGT1A1 or UGT1A3 or UGT1A7 or UGT1A4.
- sIEC_udp + sIEC_h2o => sIEC_h + sIEC_pi + sIEC_ump in the endoplasmic reticulum. sIEC_NDP7er, encoded by CANT1 or ENTPD5 or ENTPD4.
- sIEC_h + sIEC_44mctr + sIEC_nadph => sIEC_44mzym + sIEC_nadp in the endoplasmic reticulum. sIEC_C14STRr, encoded by TM7SF2.
- 3 sIEC_h + 3 sIEC_nadph + sIEC_44mzym + 3 sIEC_o2 => 3 sIEC_nadp + sIEC_4mzym_int1 + 4 sIEC_h2o in the endoplasmic reticulum. sIEC_C4STMO1r, encoded by MSMO1.
- sIEC_nadp + sIEC_4mzym_int1 => sIEC_h + sIEC_nadph + sIEC_4mzym_int2 + sIEC_co2 in the endoplasmic reticulum. sIEC_C3STDH1Pr, encoded by NSDHL.
- sIEC_nadp + sIEC_4mzym_int2 + sIEC_o2 => sIEC_h + sIEC_nadph + sIEC_co2 + sIEC_zym_int2 in the endoplasmic reticulum. sIEC_C4STMO2Pr, encoded by NSDHL.
- sIEC_h + sIEC_nadph + sIEC_zym_int2 => sIEC_nadp + sIEC_zymst in the endoplasmic reticulum. sIEC_C3STKR2r, encoded by HSD17B4.
- sIEC_zymst => sIEC_chlstol in the endoplasmic reticulum. sIEC_EBP1r, encoded by EBP.
- sIEC_h + sIEC_nadph + sIEC_o2 + sIEC_chlstol => sIEC_nadp + 2 sIEC_h2o + sIEC_ddsmsterol in the endoplasmic reticulum. sIEC_LSTO1r, encoded by SC5D.
- sIEC_h + sIEC_nadph + sIEC_ddsmsterol => sIEC_nadp + sIEC_dsmsterol in the endoplasmic reticulum. sIEC_DHCR71r, encoded by DHCR7.
- sIEC_h + sIEC_nadph + sIEC_dsmsterol => sIEC_nadp + sIEC_chsterol in the endoplasmic reticulum. sIEC_DSREDUCr, encoded by DHCR24.
- sIEC_h2o + sIEC_g6p => sIEC_glc_D + sIEC_pi in the endoplasmic reticulum. sIEC_G6PPer, encoded by G6PC2 or G6PC1 or G6PC3.
- 2 sIEC_h + 3 sIEC_nadph + 3 sIEC_o2 + sIEC_lanost => sIEC_44mctr + 3 sIEC_nadp + 4 sIEC_h2o + sIEC_for in the endoplasmic reticulum. sIEC_r0781, encoded by CYP51A1.
- sIEC_h + sIEC_nadph + sIEC_o2 + sIEC_sql => sIEC_nadp + sIEC_h2o + sIEC_Ssq23epx in the endoplasmic reticulum. sIEC_SQLEr, encoded by SQLE.
- sIEC_Ssq23epx => sIEC_lanost in the endoplasmic reticulum. sIEC_LNSTLSr, encoded by LSS.
- sIEC_h + sIEC_nadph + 2 sIEC_frdp => sIEC_nadp + 2 sIEC_ppi + sIEC_sql in the endoplasmic reticulum. sIEC_SQLSr, encoded by FDFT1.
- sIEC_udpglcur + sIEC_bilirub + 2 sIEC_h <=> sIEC_bilglcur + sIEC_udp in the endoplasmic reticulum. sIEC_UGT1A10r, encoded by UGT1A8.
- sIEC_bilglcur + sIEC_udpglcur => sIEC_udp + sIEC_bildglcur in the endoplasmic reticulum. sIEC_BIDGLCURr, encoded by UGT1A8.
- sIEC_nad + sIEC_lac_L <=> sIEC_pyr + sIEC_nadh + sIEC_h in the compartment x. sIEC_r0173, encoded by LDHB or LDHA or LDHC.
- sIEC_dectricoa + sIEC_h + sIEC_nadph => sIEC_3decdicoa + sIEC_nadp in the compartment x. sIEC_FAOXC103C102x, encoded by DECR2.
- sIEC_3decdicoa => sIEC_2decdicoa in the compartment x. sIEC_FAOXC102x, encoded by EHHADH or ECI2.
- sIEC_coa + sIEC_h2o + sIEC_2decdicoa + sIEC_nad => sIEC_accoa + sIEC_octe5coa + sIEC_nadh + sIEC_h in the compartment x. sIEC_FAOXC102C81x, encoded by EHHADH and HSD17B4 and ACAA1.
- sIEC_accoa + sIEC_crn <=> sIEC_acrn + sIEC_coa in the compartment x. sIEC_CSNATp, encoded by CRAT.
- sIEC_crn + sIEC_btcoa <=> sIEC_coa + sIEC_c4crn in the compartment x. sIEC_C4x, encoded by CROT.
- sIEC_coa + sIEC_o2 + sIEC_h2o + sIEC_nad + sIEC_dcacoa => sIEC_accoa + sIEC_h2o2 + sIEC_nadh + sIEC_h + sIEC_occoa in the compartment x. sIEC_FAOXC10C8x, encoded by ACOX1 and EHHADH and HSD17B4 and ACAA1.
- 2 sIEC_h2o2 => sIEC_o2 + 2 sIEC_h2o in the compartment x. sIEC_CATp, encoded by CAT.
- sIEC_o2 + sIEC_h2o + sIEC_ala_D => sIEC_h2o2 + sIEC_pyr + sIEC_nh4 in the compartment x. sIEC_DALAOXx, encoded by DAO.
- sIEC_coa + sIEC_h2o + sIEC_nad + sIEC_2dodtricoa => sIEC_accoa + sIEC_dec47dicoa + sIEC_nadh + sIEC_h in the compartment x. sIEC_FAOXC123C102x, encoded by EHHADH and HSD17B4 and ACAA1.
- sIEC_o2 + sIEC_dec47dicoa => sIEC_h2o2 + sIEC_dectricoa in the compartment x. sIEC_FAOXC102C103x, encoded by ACOX1.
- sIEC_h + sIEC_nadph + sIEC_hexdpencoa => sIEC_nadp + sIEC_3hexdtetcoa in the compartment x. sIEC_FAOXC165C164x, encoded by DECR2.
- sIEC_3hexdtetcoa => sIEC_2hexdtetcoa in the compartment x. sIEC_FAOXC164x, encoded by EHHADH or ECI2.
- sIEC_coa + sIEC_h2o + sIEC_nad + sIEC_2hexdtetcoa => sIEC_accoa + sIEC_nadh + sIEC_h + sIEC_5tedtricoa in the compartment x. sIEC_FAOXC164C143x, encoded by EHHADH and HSD17B4 and ACAA1.
- sIEC_coa + sIEC_o2 + sIEC_h2o + sIEC_nad + sIEC_5tedtricoa => sIEC_accoa + sIEC_h2o2 + sIEC_nadh + sIEC_h + sIEC_3dodtricoa in the compartment x. sIEC_FAOXC143C123x, encoded by ACOX1 and EHHADH and HSD17B4 and ACAA1.
- sIEC_3dodtricoa => sIEC_2dodtricoa in the compartment x. sIEC_FAOXC123x, encoded by EHHADH or ECI2.
- sIEC_nad + sIEC_glyc3p <=> sIEC_dhap + sIEC_nadh + sIEC_h in the compartment x. sIEC_r0202, encoded by GPD1.
- sIEC_nad + sIEC_mal_L <=> sIEC_nadh + sIEC_h + sIEC_oaa in the compartment x. sIEC_MDHx, no gene assigned.
- sIEC_coa + sIEC_o2 + sIEC_h2o + sIEC_nad + sIEC_ddcacoa => sIEC_accoa + sIEC_h2o2 + sIEC_nadh + sIEC_h + sIEC_dcacoa in the compartment x. sIEC_FAOXC12C10x, encoded by ACOX1 and EHHADH and HSD17B4 and ACAA1.
- sIEC_coa + sIEC_o2 + sIEC_h2o + sIEC_nad + sIEC_tdcoa => sIEC_accoa + sIEC_h2o2 + sIEC_nadh + sIEC_h + sIEC_ddcacoa in the compartment x. sIEC_FAOXC14C12x, encoded by ACOX1 and EHHADH and HSD17B4 and ACAA1.
- sIEC_pmtcoa + sIEC_coa + sIEC_o2 + sIEC_h2o + sIEC_nad => sIEC_accoa + sIEC_h2o2 + sIEC_nadh + sIEC_h + sIEC_tdcoa in the compartment x. sIEC_FAOXC16C14x, encoded by ACOX1 and EHHADH and HSD17B4 and ACAA1.
- sIEC_coa + sIEC_o2 + sIEC_h2o + sIEC_nad + sIEC_stcoa => sIEC_pmtcoa + sIEC_accoa + sIEC_h2o2 + sIEC_nadh + sIEC_h in the compartment x. sIEC_FAOXC180x, encoded by (ACOX1 and HSD17B4 and ACAA1) or (ACOX1 and ACAA1 and EHHADH) or (ACAA1 and ACOX1 and EHHADH) or (HSD17B4 and ACAA1 and ACOX1).
- sIEC_coa + sIEC_o2 + sIEC_h2o + sIEC_nad + sIEC_strdnccoa => sIEC_accoa + sIEC_h2o2 + sIEC_nadh + sIEC_h + sIEC_4hexdtetcoa in the compartment x. sIEC_FAOXC184C164x, encoded by ACOX1 and EHHADH and HSD17B4 and ACAA1.
- sIEC_o2 + sIEC_4hexdtetcoa => sIEC_h2o2 + sIEC_hexdpencoa in the compartment x. sIEC_FAOXC164C165x, encoded by ACOX1.
- sIEC_coa + sIEC_h2o + sIEC_nad + sIEC_tmndnccoa => sIEC_accoa + sIEC_nadh + sIEC_h + sIEC_strdnccoa in the compartment x. sIEC_FAOXC2051843x, encoded by (ACAA1 and ACOX1 and EHHADH) or (ACOX1 and HSD17B4 and ACAA1) or (ACOX1 and ACAA1 and EHHADH) or (HSD17B4 and ACAA1 and ACOX1).
- sIEC_coa + sIEC_h2o + sIEC_nad + sIEC_hx2coa => sIEC_accoa + sIEC_btcoa + sIEC_nadh + sIEC_h in the compartment x. sIEC_FAOXC61C4x, encoded by EHHADH and HSD17B4 and ACAA1.
- sIEC_coa + sIEC_o2 + sIEC_h2o + sIEC_nad + sIEC_hxcoa => sIEC_accoa + sIEC_btcoa + sIEC_h2o2 + sIEC_nadh + sIEC_h in the compartment x. sIEC_FAOXC6C4x, encoded by ACOX1 and EHHADH and HSD17B4 and ACAA1.
- sIEC_coa + sIEC_o2 + sIEC_h2o + sIEC_nad + sIEC_octe5coa => sIEC_accoa + sIEC_h2o2 + sIEC_nadh + sIEC_h + sIEC_hexe3coa in the compartment x. sIEC_FAOXC81C61x, encoded by ACOX1 and EHHADH and HSD17B4 and ACAA1.
- sIEC_hexe3coa => sIEC_hx2coa in the compartment x. sIEC_FAOXC61x, encoded by EHHADH or ECI2.
- sIEC_coa + sIEC_o2 + sIEC_h2o + sIEC_nad + sIEC_occoa => sIEC_accoa + sIEC_h2o2 + sIEC_nadh + sIEC_h + sIEC_hxcoa in the compartment x. sIEC_FAOXC8C6x, encoded by ACOX1 and EHHADH and HSD17B4 and ACAA1.
- sIEC_o2 + sIEC_h2o + sIEC_asp_D => sIEC_h2o2 + sIEC_nh4 + sIEC_oaa in the compartment x. sIEC_DASPO1p, encoded by DDO or DDO.
- sIEC_chsterol + sIEC_pchol_hs => sIEC_lpchol_hs + sIEC_xolest2_hs in the bpI. sIEC_LCAT1e[bpI], encoded by LCAT.
- Colon_h2o + Colon_sgalside_hs => Colon_h + Colon_galside_hs + Colon_so4 in the compartment l. Colon_ARSA, encoded by ARSA.
- Colon_h2o + Colon_galside_hs => Colon_crm_hs + Colon_gal in the compartment l. Colon_GALC, encoded by GALC.
- Colon_h2o + Colon_crm_hs => Colon_Rtotal + Colon_sphings in the compartment l. Colon_ASAH1, encoded by ASAH1 or ASAH1.
- Colon_h + Colon_udp + Colon_Tn_antigen => Colon_Ser_Thr + Colon_udpacgal in the compartment l. Colon_NAGA2ly, encoded by NAGA.
- Colon_h + Colon_acgbgbside_hs + Colon_udp => Colon_gbside_hs + Colon_udpacgal in the compartment l. Colon_NAGAlby, no gene assigned.
- Colon_h2o + Colon_hs_deg10 <=> Colon_h + Colon_so4 + Colon_hs_deg11 in the compartment l. Colon_S3TASE1ly, no gene assigned.
- Colon_h2o + Colon_hs_deg17 <=> Colon_h + Colon_so4 + Colon_hs_deg18 in the compartment l. Colon_S3TASE2ly, no gene assigned.
- Colon_h2o + Colon_hs_deg23 <=> Colon_h + Colon_so4 + Colon_hs_deg24 in the compartment l. Colon_S3TASE3ly, no gene assigned.
- Colon_h2o + Colon_cs_a_deg3 <=> Colon_h + Colon_so4 + Colon_cs_a_deg4 in the compartment l. Colon_S4TASE2ly, encoded by ARSB or ARSB.
- Colon_h2o + Colon_cs_a_deg4 => Colon_acgal + Colon_cs_a_deg5 in the compartment l. Colon_NACHEX2ly, encoded by (HEXA and HEXB) or HEXA or HEXB.
- 4 Colon_h2o + Colon_cs_a_deg5 => Colon_h + Colon_so4 + 2 Colon_gal + Colon_glcur + Colon_xyl_D in the compartment l. Colon_LINKDEG2ly, no gene assigned.
- Colon_h2o + Colon_cs_e <=> Colon_h + Colon_so4 + Colon_cs_e_deg1 in the compartment l. Colon_S4TASE4ly, encoded by ARSB or ARSB.
- Colon_h2o + Colon_cs_e_deg1 <=> Colon_h + Colon_so4 + Colon_cs_e_deg2 in the compartment l. Colon_S6TASE8ly, encoded by CTSA and GLB1 and GALNS and NEU1.
- Colon_h2o + Colon_cs_e_deg2 => Colon_acgal + Colon_cs_e_deg3 in the compartment l. Colon_NACHEX8ly, encoded by (HEXA and HEXB) or HEXA or HEXB.
- Colon_h2o + Colon_cs_e_deg3 => Colon_glcur + Colon_cs_e_deg4 in the compartment l. Colon_GLCAASE7ly, encoded by GUSB.
- Colon_h2o + Colon_cs_e_deg4 <=> Colon_h + Colon_so4 + Colon_cs_e_deg5 in the compartment l. Colon_S4TASE5ly, encoded by ARSB or ARSB.
- Colon_h2o + Colon_cs_e_deg5 <=> Colon_h + Colon_so4 + Colon_cs_e_deg6 in the compartment l. Colon_S6TASE9ly, encoded by CTSA and GLB1 and GALNS and NEU1.
- Colon_h2o + Colon_cs_e_deg6 => Colon_acgal + Colon_cs_e_deg7 in the compartment l. Colon_NACHEX9ly, encoded by (HEXA and HEXB) or HEXA or HEXB.
- 5 Colon_h2o + Colon_cs_e_deg7 => 2 Colon_h + 2 Colon_so4 + 2 Colon_gal + Colon_glcur + Colon_xyl_D in the compartment l. Colon_LINKDEG4ly, no gene assigned.
- Colon_h2o + Colon_hs <=> Colon_h + Colon_so4 + Colon_hs_deg1 in the compartment l. Colon_S6TASE1ly, encoded by GNS.
- Colon_h2o + Colon_ksii_core2_deg1 <=> Colon_h + Colon_so4 + Colon_ksii_core2_deg2 in the compartment l. Colon_S6TASE22ly, encoded by CTSA and GLB1 and GALNS and NEU1.
- Colon_h2o + Colon_ksii_core2_deg6 <=> Colon_h + Colon_so4 + Colon_ksii_core2_deg7 in the compartment l. Colon_S6TASE24ly, encoded by GNS.
- Colon_h2o + Colon_ksii_core4_deg1 <=> Colon_h + Colon_so4 + Colon_ksii_core4_deg2 in the compartment l. Colon_S6TASE25ly, encoded by CTSA and GLB1 and GALNS and NEU1.
- Colon_h2o + Colon_hs_deg5 <=> Colon_h + Colon_so4 + Colon_hs_deg6 in the compartment l. Colon_S6TASE2ly, encoded by GNS.
- Colon_h2o + Colon_hs_deg11 <=> Colon_h + Colon_so4 + Colon_hs_deg12 in the compartment l. Colon_S6TASE3ly, encoded by GNS.
- Colon_h2o + Colon_cs_c <=> Colon_h + Colon_so4 + Colon_cs_c_deg1 in the compartment l. Colon_S6TASE4ly, encoded by CTSA and GLB1 and GALNS and NEU1.
- Colon_h2o + Colon_cs_c_deg1 => Colon_acgal + Colon_cs_c_deg2 in the compartment l. Colon_NACHEX4ly, encoded by HEXA or (HEXA and HEXB).
- Colon_h2o + Colon_cs_c_deg2 => Colon_glcur + Colon_cs_c_deg3 in the compartment l. Colon_GLCAASE5ly, encoded by GUSB.
- Colon_h2o + Colon_cs_c_deg3 <=> Colon_h + Colon_so4 + Colon_cs_c_deg4 in the compartment l. Colon_S6TASE5ly, encoded by CTSA and GLB1 and GALNS and NEU1.
- Colon_h2o + Colon_cs_c_deg4 => Colon_acgal + Colon_cs_c_deg5 in the compartment l. Colon_NACHEX5ly, encoded by HEXA or (HEXA and HEXB).
- 4 Colon_h2o + Colon_cs_c_deg5 => Colon_h + Colon_so4 + 2 Colon_gal + Colon_glcur + Colon_xyl_D in the compartment l. Colon_LINKDEG3ly, no gene assigned.
- Colon_h2o + Colon_cs_d <=> Colon_h + Colon_so4 + Colon_cs_d_deg1 in the compartment l. Colon_S6TASE6ly, encoded by CTSA and GLB1 and GALNS and NEU1.
- Colon_h2o + Colon_cs_d_deg1 => Colon_acgal + Colon_cs_d_deg2 in the compartment l. Colon_NACHEX6ly, encoded by (HEXA and HEXB) or HEXA or HEXB.
- Colon_h2o + Colon_cs_d_deg2 => Colon_h + Colon_so4 + Colon_cs_d_deg3 in the compartment l. Colon_S2TASE4ly, no gene assigned.
- Colon_h2o + Colon_cs_d_deg3 => Colon_glcur + Colon_cs_d_deg4 in the compartment l. Colon_GLCAASE6ly, encoded by GUSB.
- Colon_h2o + Colon_cs_d_deg4 <=> Colon_h + Colon_so4 + Colon_cs_d_deg5 in the compartment l. Colon_S6TASE7ly, encoded by CTSA and GLB1 and GALNS and NEU1.
- Colon_h2o + Colon_cs_d_deg5 => Colon_acgal + Colon_cs_d_deg6 in the compartment l. Colon_NACHEX7ly, encoded by (HEXA and HEXB) or HEXA or HEXB.
- Colon_h2o + Colon_cs_d_deg6 => Colon_h + Colon_so4 + Colon_cs_c_deg5 in the compartment l. Colon_S2TASE5ly, no gene assigned.
- Colon_h2o + Colon_ksi_deg4 <=> Colon_h + Colon_so4 + Colon_ksi_deg5 in the compartment l. Colon_S6TASE10ly, encoded by CTSA and GLB1 and GALNS and NEU1.
- Colon_h2o + Colon_ksi_deg9 <=> Colon_h + Colon_so4 + Colon_ksi_deg10 in the compartment l. Colon_S6TASE12ly, encoded by GNS.
- Colon_h2o + Colon_ksi_deg10 => Colon_acgam + Colon_ksi_deg11 in the compartment l. Colon_NACHEX11ly, encoded by HEXA or (HEXA and HEXB).
- Colon_h2o + Colon_ksi_deg11 => Colon_gal + Colon_ksi_deg12 in the compartment l. Colon_GALASE5ly, encoded by (CTSA and GLB1 and GALNS and NEU1) or (CTSA and GLB1).
- 2 Colon_h2o + Colon_ksi_deg12 => Colon_h + Colon_acgam + Colon_so4 + Colon_ksi_deg14 in the compartment l. Colon_NACHEXA11ly, encoded by HEXA or (HEXA and HEXB).
- Colon_h2o + Colon_ksi_deg14 => Colon_gal + Colon_ksi_deg15 in the compartment l. Colon_GALASE6ly, encoded by (CTSA and GLB1 and GALNS and NEU1) or (CTSA and GLB1).
- 2 Colon_h2o + Colon_ksi_deg15 => Colon_h + Colon_acgam + Colon_so4 + Colon_ksi_deg17 in the compartment l. Colon_NACHEXA12ly, encoded by HEXA or (HEXA and HEXB).
- Colon_h2o + Colon_ksi_deg17 => Colon_gal + Colon_ksi_deg18 in the compartment l. Colon_GALASE7ly, encoded by (CTSA and GLB1 and GALNS and NEU1) or (CTSA and GLB1).
- 2 Colon_h2o + Colon_ksi_deg18 => Colon_h + Colon_acgam + Colon_so4 + Colon_ksi_deg20 in the compartment l. Colon_NACHEXA13ly, encoded by HEXA or (HEXA and HEXB).
- Colon_h2o + Colon_ksi_deg20 => Colon_gal + Colon_ksi_deg21 in the compartment l. Colon_GALASE8ly, encoded by (CTSA and GLB1 and GALNS and NEU1) or (CTSA and GLB1).
- 2 Colon_h2o + Colon_ksi_deg21 => Colon_h + Colon_acgam + Colon_so4 + Colon_ksi_deg23 in the compartment l. Colon_NACHEXA14ly, encoded by HEXA or (HEXA and HEXB).
- Colon_h2o + Colon_ksi_deg23 => Colon_gal + Colon_ksi_deg24 in the compartment l. Colon_GALASE9ly, encoded by (CTSA and GLB1 and GALNS and NEU1) or (CTSA and GLB1).
- 2 Colon_h2o + Colon_ksi_deg24 => Colon_h + Colon_acgam + Colon_so4 + Colon_ksi_deg26 in the compartment l. Colon_NACHEXA15ly, encoded by HEXA or (HEXA and HEXB).
- Colon_h2o + Colon_ksi_deg26 => Colon_gal + Colon_ksi_deg27 in the compartment l. Colon_GALASE10ly, encoded by (CTSA and GLB1 and GALNS and NEU1) or (CTSA and GLB1).
- 2 Colon_h2o + Colon_ksi_deg27 => Colon_h + Colon_acgam + Colon_so4 + Colon_ksi_deg29 in the compartment l. Colon_NACHEXA16ly, encoded by HEXA or (HEXA and HEXB).
- Colon_h2o + Colon_ksi_deg29 => Colon_gal + Colon_ksi_deg30 in the compartment l. Colon_GALASE11ly, encoded by (CTSA and GLB1 and GALNS and NEU1) or (CTSA and GLB1).
- 2 Colon_h2o + Colon_ksi_deg30 => Colon_h + Colon_acgam + Colon_so4 + Colon_ksi_deg32 in the compartment l. Colon_NACHEXA17ly, encoded by HEXA or (HEXA and HEXB).
- Colon_h2o + Colon_ksi_deg32 => Colon_gal + Colon_ksi_deg33 in the compartment l. Colon_GALASE12ly, encoded by (CTSA and GLB1 and GALNS and NEU1) or (CTSA and GLB1).
- 2 Colon_h2o + Colon_ksi_deg33 => Colon_h + Colon_acgam + Colon_so4 + Colon_ksi_deg35 in the compartment l. Colon_NACHEXA18ly, encoded by HEXA or (HEXA and HEXB).
- Colon_h2o + Colon_ksi_deg35 => Colon_gal + Colon_ksi_deg36 in the compartment l. Colon_GALASE13ly, encoded by (CTSA and GLB1 and GALNS and NEU1) or (CTSA and GLB1).
- 2 Colon_h2o + Colon_ksi_deg36 => Colon_h + Colon_acgam + Colon_so4 + Colon_ksi_deg38 in the compartment l. Colon_NACHEXA19ly, encoded by HEXA or (HEXA and HEXB).
- Colon_h2o + Colon_ksi_deg38 => Colon_gal + Colon_ksi_deg39 in the compartment l. Colon_GALASE14ly, encoded by (CTSA and GLB1 and GALNS and NEU1) or (CTSA and GLB1).
- Colon_h2o + Colon_ksi_deg39 => Colon_acgam + Colon_ksi_deg40 in the compartment l. Colon_NACHEX21ly, encoded by HEXA or HEXB or (HEXA and HEXB).